585528.11 (emmamglass/bacterialvaginosis_interactions): Pantothenate and CoA biosynthesis
Organism: Gardnerella vaginalis ATCC 14018 = JCM 11026
11 reactions and 6 genes.
The model file names no subsystems; reactions are grouped by the subsystem or pathway that their identifiers have in BiGG, VMH, KEGG or MetaCyc, so a group may be only a fragment of its pathway.
Identifiers like gvg:HMPREF0421_21225 are KEGG genes, often of other species, which seem to stand in for this genome's matching genes.

1. CoA:apo-[acyl-carrier-protein] pantetheinephosphotransferase (rxn06023_c), EC 2.7.8.-, 2.7.8.7
   apo-ACP + CoA ⇌ ACP + Adenosine 3-5-bisphosphate  (cytosol)
   Genes: gvg:HMPREF0421_21225

2. ATP:pantothenate 4'-phosphotransferase (rxn02128_c), EC 2.7.1.33, 2.7.1.34
   Pantetheine + ATP ⇌ Phosphopantetheine + ADP + H+  (cytosol)
   Genes: gvg:HMPREF0421_20922

3. Pantetheine-Phosphate Adenylyltransferase (rxn32643_c), EC 2.7.7.3
   Phosphopantetheine + ATP → PPi + Dephospho-CoA  (cytosol)
   Genes: gvh:HMPREF9231_0402

4. Dephospho-Coa Kinase (rxn33067_c), EC 2.7.1.24
   Dephospho-CoA + ATP → ADP + CoA + H+  (cytosol)
   Genes: gvg:HMPREF0421_20978

5. ATP:pantothenate 4'-phosphotransferase (rxn03047_c), EC 2.7.1.33
   N-Pantothenoylcysteine + ATP ⇌ (R)-4'-Phosphopantothenoyl-L-cysteine + ADP + H+  (cytosol)
   Genes: gvg:HMPREF0421_20922

6. Acetolactate Synthase (rxn33164_c), EC 2.2.1.6
   2 Pyruvate + H+ → ALCTT + CO2  (cytosol)
   Genes: gvg:HMPREF0421_20896

7. (R)-pantetheine amidohydrolase (rxn02130_c), EC 3.5.1.92
   H2O + Pantetheine ⇌ Cysteamine + PAN  (cytosol)

8. ATP:pantothenate 4'-phosphotransferase (rxn12510_c), EC 2.7.1.33
   PAN + ATP ⇌ 4-phosphopantothenate + ADP + H+  (cytosol)
   Genes: gvg:HMPREF0421_20922

9. Pantothenate amidohydrolase (rxn01792_c), EC 3.5.1.22
   H2O + PAN ⇌ beta-Alanine + Pantoate  (cytosol)

10. (R)-Pantoate:NADP+ 2-oxidoreductase (rxn37906_c), EC 1.1.1.169
   Pantoate + NADP ⇌ 2-Dehydropantoate + NADPH + H+  (cytosol)
   Genes: gvg:HMPREF0421_20203

11. 5,10-Methylenetetrahydrofolate:3-Methyl-2-Oxobutanoate Hydroxymethyltransferase (rxn00912_c), EC 2.1.2.11
   H2O + 3-Methyl-2-oxobutanoate + 5-10-Methylenetetrahydrofolate ⇌ Tetrahydrofolate + 2-Dehydropantoate  (cytosol)